Sphingolipid metabolism in Xanthomonas oryzae pv. oryzae (strain MAFF 311018)
Subsystem of Path2Models BMID000000141313, a genome-scale metabolic model of Xanthomonas oryzae pv. oryzae (strain MAFF 311018). It holds 2 reactions and 1 gene.
The model assigns no subsystems; reactions are grouped by the KEGG pathway of their KEGG reaction, so a group may be only a fragment of its pathway. Arrows are two-way because the pipeline did not curate directions.

reaction | equation | compartment | EC | gene rule | PMID
UDP-galactose:beta-D-glucosyl-(1<->1)-ceramide beta-1,4-galactosyltransferase | H(+) + UDP + lactosyl-N-acylsphingosine <=> beta-D-glucosyl-(1<->1)-ceramide + UDP-alpha-D-galactose | intracellular | 2.4.1.274, 2.4.1.275 | XOO_3703 | -
R06099 | H2O + lactosyl-N-acylsphingosine <=> beta-D-glucosyl-(1<->1)-ceramide + D-galactopyranose | intracellular | 3.2.1.23 | XOO_3703 | -